# Pentose and glucuronate interconversions - Cobetia sp. D5
KEGG pathway cobd00040
Organism: Cobetia sp. D5 (Prokaryotes > Bacteria > other Gammaproteobacteria > Cobetia)
Projected from a reference pathway through KEGG orthologs, so not all of it need apply to this organism.
Only part of this genome's gene assignments is listed here.
Class: Metabolism > Carbohydrate metabolism

Reactions:
* D-Xylulose <=> D-Xylulose 5-phosphate. ATP + D-Xylulose <=> ADP + D-Xylulose 5-phosphate (R01639, EC 2.7.1.17). Catalysed by xylulokinase: xylB (U0O11_05715).
* D-Glucose 1-phosphate => UDP-glucose. UTP + D-Glucose 1-phosphate <=> Diphosphate + UDP-glucose (R00289, EC 2.7.7.9). Catalysed by UTP--glucose-1-phosphate uridylyltransferase: galU (U0O11_08390).
* 2,5-Dioxopentanoate => 2-Oxoglutarate. 2,5-Dioxopentanoate + NAD+ + H2O <=> 2-Oxoglutarate + NADH + H+ (R11768, EC 1.2.1.-). Catalysed by alpha-ketoglutaric semialdehyde dehydrogenase: U0O11_11260.
* D-Ribulose 5-phosphate <=> D-Xylulose 5-phosphate (R01529, EC 5.1.3.1). Catalysed by ribulose-phosphate 3-epimerase: rpe (U0O11_03045).
